De Novo Triacylglycerol Biosynthesis TG(i-21:0/21:0/19:0) (PW166233)

Organism: Bos taurus
Category: Metabolic
Propagated by homology from PW041910

Reactions among these elements:
1. Dihydroxyacetone phosphate + NADH => Glycerol 3-phosphate + NAD; catalysed by Glycerol-3-phosphate dehydrogenase [NAD(+)], cytoplasmic (GPD1)
2. Isoheneicosanoyl-CoA + Glycerol 3-phosphate => Coenzyme A + LysoPA(i-21:0/0:0); catalysed by Glycerol-3-phosphate acyltransferase (GNPAT)
3. LysoPA(i-21:0/0:0) + Heneicosanoyl-CoA => Coenzyme A + PA(i-21:0/21:0); catalysed by 1-Acyl-sn-glycerol-3-phosphate acyltransferase
4. PA(i-21:0/21:0) + Water => DG(i-21:0/21:0/0:0) + Phosphate; catalysed by Phosphatidate phosphatase
5. DG(i-21:0/21:0/0:0) + Nonadecanoyl-CoA => TG(i-21:0/21:0/19:0) + Coenzyme A; catalysed by Diacylglycerol O-acyltransferase

Proteins:
Glycerol-3-phosphate dehydrogenase [NAD(+)], cytoplasmic (GPD1, Q5EA88)

Metabolites:
Coenzyme A; DG(i-21:0/21:0/0:0); Dihydroxyacetone phosphate; Glycerol 3-phosphate; Heneicosanoyl-CoA; Hydrogen Ion; Isoheneicosanoyl-CoA; LysoPA(i-21:0/0:0); NAD; NADH; Nonadecanoyl-CoA; PA(i-21:0/21:0); Phosphate; TG(i-21:0/21:0/19:0); Water

Summary:
A triglyceride (TG, triacylglycerol, TAG, or triacylglyceride) is an ester derived from glycerol and three fatty acids. Triglycerides are the main constituents of body fat in humans and other animals, as well as vegetable fat. They are also present in the blood to enable the bidirectional transference of adipose fat and blood glucose from the liver, and are a major component of human skin oils. (Wikipedia) De novo biosynthesis of triglycerides is also known as the phosphatidic acid pathway, and it is mainly associated with the liver and adipose tissue. All membrane-localized enzymes are coloured dark green in the image. First, dihydroxyacetone phosphate (or glycerone phosphate) from glycolysis is used by the cytosolic enzyme glycerol-3-phosphate dehydrogenase [NAD(+)] to synthesize sn-glycerol 3-phosphate. Second, the mitochondrial outer membrane enzyme glycerol-3-phosphate acyltransferase esterifies an acyl-group to the sn-1 position of sn-glycerol 3-phosphate to form 1-acyl-sn-glycerol 3-phosphate (lysophosphatidic acid or LPA). The next three steps are localized to the endoplasmic reticulum membrane. The enzyme 1-acyl-sn-glycerol-3-phosphate acyltransferase converts LPA into phosphatidic acid (1,2-diacyl-sn-glycerol 3-phosphate) by esterifying an acyl-group to the sn-2 position of the glycerol backbone. Next, magnesium-dependent phosphatidate phosphatase catalyzes the conversion of phosphatidic acid into diacylglycerol. Last, the enzyme diacylglycerol O-acyltransferase synthesizes triacylglycerol from diacylglycerol and a fatty acyl-CoA.